A KEGG organism pathway
Organism: Dehalococcoides mccartyi VS (Prokaryotes > Bacteria > Chloroflexota > Dehalococcoides)
Genes are placed on KEGG's reference pathway by orthology. The organism may not use every step.

Reactions
Acetyl-[acyl-carrier protein] + Malonyl-[acyl-carrier protein] => Acetoacetyl-[acp]. Acetyl-[acyl-carrier protein] + Malonyl-[acyl-carrier protein] <=> Acetoacetyl-[acp] + CO2 + Acyl-carrier protein (R04355, EC 2.3.1.179). Catalysed by 3-oxoacyl-[acyl-carrier-protein] synthase II: fabF (DhcVS_836).
Acetoacetyl-[acp] <=> (3R)-3-Hydroxybutanoyl-[acyl-carrier protein]. (3R)-3-Hydroxybutanoyl-[acyl-carrier protein] + NADP+ <=> Acetoacetyl-[acp] + NADPH + H+ (R04533, EC 1.1.1.100). Catalysed by 3-oxoacyl-[acyl-carrier protein] reductase: fabG (DhcVS_1060).
But-2-enoyl-[acyl-carrier protein] <=> Butyryl-[acp]. Butyryl-[acp] + NAD+ <=> But-2-enoyl-[acyl-carrier protein] + NADH + H+ (R04429, EC 1.3.1.9). Catalysed by enoyl-[acyl-carrier protein] reductase I: DhcVS_1055.
But-2-enoyl-[acyl-carrier protein] <=> Butyryl-[acp]. Butyryl-[acp] + NADP+ <=> But-2-enoyl-[acyl-carrier protein] + NADPH + H+ (R04430, EC 1.3.1.10). Catalysed by enoyl-[acyl-carrier protein] reductase I: DhcVS_1055.
Butyryl-[acp] + Malonyl-[acyl-carrier protein] => 3-Oxohexanoyl-[acp]. Butyryl-[acp] + Malonyl-[acyl-carrier protein] <=> 3-Oxohexanoyl-[acp] + CO2 + Acyl-carrier protein (R04952, EC 2.3.1.179). Catalysed by 3-oxoacyl-[acyl-carrier-protein] synthase II: fabF.
3-Oxohexanoyl-[acp] <=> (3R)-3-Hydroxyhexanoyl-[acyl-carrier protein]. (3R)-3-Hydroxyhexanoyl-[acyl-carrier protein] + NADP+ <=> 3-Oxohexanoyl-[acp] + NADPH + H+ (R04953, EC 1.1.1.100). Catalysed by 3-oxoacyl-[acyl-carrier protein] reductase: fabG.
trans-Hex-2-enoyl-[acp] <=> Hexanoyl-[acp]. Hexanoyl-[acp] + NAD+ <=> trans-Hex-2-enoyl-[acp] + NADH + H+ (R04955, EC 1.3.1.9). Catalysed by enoyl-[acyl-carrier protein] reductase I: DhcVS_1055.
trans-Hex-2-enoyl-[acp] <=> Hexanoyl-[acp]. Hexanoyl-[acp] + NADP+ <=> trans-Hex-2-enoyl-[acp] + NADPH + H+ (R04956, EC 1.3.1.10). Catalysed by enoyl-[acyl-carrier protein] reductase I: DhcVS_1055.
Hexanoyl-[acp] + Malonyl-[acyl-carrier protein] => 3-Oxooctanoyl-[acp]. Hexanoyl-[acp] + Malonyl-[acyl-carrier protein] <=> 3-Oxooctanoyl-[acp] + CO2 + Acyl-carrier protein (R04957, EC 2.3.1.179). Catalysed by 3-oxoacyl-[acyl-carrier-protein] synthase II: fabF.
3-Oxooctanoyl-[acp] <=> (3R)-3-Hydroxyoctanoyl-[acyl-carrier protein]. (3R)-3-Hydroxyoctanoyl-[acyl-carrier protein] + NADP+ <=> 3-Oxooctanoyl-[acp] + NADPH + H+ (R04536, EC 1.1.1.100). Catalysed by 3-oxoacyl-[acyl-carrier protein] reductase: fabG.
trans-Oct-2-enoyl-[acp] <=> Octanoyl-[acp]. Octanoyl-[acp] + NAD+ <=> trans-Oct-2-enoyl-[acp] + NADH + H+ (R04958, EC 1.3.1.9). Catalysed by enoyl-[acyl-carrier protein] reductase I: DhcVS_1055.
trans-Oct-2-enoyl-[acp] <=> Octanoyl-[acp]. Octanoyl-[acp] + NADP+ <=> trans-Oct-2-enoyl-[acp] + NADPH + H+ (R04959, EC 1.3.1.10). Catalysed by enoyl-[acyl-carrier protein] reductase I: DhcVS_1055.
Octanoyl-[acp] + Malonyl-[acyl-carrier protein] => 3-Oxodecanoyl-[acp]. Octanoyl-[acp] + Malonyl-[acyl-carrier protein] <=> 3-Oxodecanoyl-[acp] + CO2 + Acyl-carrier protein (R04960, EC 2.3.1.179). Catalysed by 3-oxoacyl-[acyl-carrier-protein] synthase II: fabF.
3-Oxodecanoyl-[acp] <=> (3R)-3-Hydroxydecanoyl-[acyl-carrier protein]. (3R)-3-Hydroxydecanoyl-[acyl-carrier protein] + NADP+ <=> 3-Oxodecanoyl-[acp] + NADPH (R04534, EC 1.1.1.100). Catalysed by 3-oxoacyl-[acyl-carrier protein] reductase: fabG.
trans-Dec-2-enoyl-[acp] <=> Decanoyl-[acp]. Decanoyl-[acp] + NAD+ <=> trans-Dec-2-enoyl-[acp] + NADH + H+ (R04961, EC 1.3.1.9). Catalysed by enoyl-[acyl-carrier protein] reductase I: DhcVS_1055.
trans-Dec-2-enoyl-[acp] <=> Decanoyl-[acp]. Decanoyl-[acp] + NADP+ <=> trans-Dec-2-enoyl-[acp] + NADPH + H+ (R04962, EC 1.3.1.10). Catalysed by enoyl-[acyl-carrier protein] reductase I: DhcVS_1055.
Decanoyl-[acp] + Malonyl-[acyl-carrier protein] => 3-Oxododecanoyl-[acp]. Decanoyl-[acp] + Malonyl-[acyl-carrier protein] <=> 3-Oxododecanoyl-[acp] + CO2 + Acyl-carrier protein (R04963, EC 2.3.1.179). Catalysed by 3-oxoacyl-[acyl-carrier-protein] synthase II: fabF.
3-Oxododecanoyl-[acp] <=> (3R)-3-Hydroxydodecanoyl-[acyl-carrier protein]. (3R)-3-Hydroxydodecanoyl-[acyl-carrier protein] + NADP+ <=> 3-Oxododecanoyl-[acp] + NADPH + H+ (R04964, EC 1.1.1.100). Catalysed by 3-oxoacyl-[acyl-carrier protein] reductase: fabG.
trans-Dodec-2-enoyl-[acp] <=> Dodecanoyl-[acyl-carrier protein]. Dodecanoyl-[acyl-carrier protein] + NAD+ <=> trans-Dodec-2-enoyl-[acp] + NADH + H+ (R04724, EC 1.3.1.9). Catalysed by enoyl-[acyl-carrier protein] reductase I: DhcVS_1055.
trans-Dodec-2-enoyl-[acp] <=> Dodecanoyl-[acyl-carrier protein]. Dodecanoyl-[acyl-carrier protein] + NADP+ <=> trans-Dodec-2-enoyl-[acp] + NADPH + H+ (R04725, EC 1.3.1.10). Catalysed by enoyl-[acyl-carrier protein] reductase I: DhcVS_1055.
Dodecanoyl-[acyl-carrier protein] + Malonyl-[acyl-carrier protein] => 3-Oxotetradecanoyl-[acp]. Dodecanoyl-[acyl-carrier protein] + Malonyl-[acyl-carrier protein] <=> 3-Oxotetradecanoyl-[acp] + CO2 + Acyl-carrier protein (R04726, EC 2.3.1.179). Catalysed by 3-oxoacyl-[acyl-carrier-protein] synthase II: fabF.
3-Oxotetradecanoyl-[acp] <=> (3R)-3-Hydroxytetradecanoyl-[acyl-carrier protein]. (3R)-3-Hydroxytetradecanoyl-[acyl-carrier protein] + NADP+ <=> 3-Oxotetradecanoyl-[acp] + NADPH + H+ (R04566, EC 1.1.1.100). Catalysed by 3-oxoacyl-[acyl-carrier protein] reductase: fabG.
trans-Tetradec-2-enoyl-[acp] <=> Tetradecanoyl-[acp]. Tetradecanoyl-[acp] + NAD+ <=> trans-Tetradec-2-enoyl-[acp] + NADH + H+ (R04966, EC 1.3.1.9). Catalysed by enoyl-[acyl-carrier protein] reductase I: DhcVS_1055.
trans-Tetradec-2-enoyl-[acp] <=> Tetradecanoyl-[acp]. Tetradecanoyl-[acp] + NADP+ <=> trans-Tetradec-2-enoyl-[acp] + NADPH + H+ (R04967, EC 1.3.1.10). Catalysed by enoyl-[acyl-carrier protein] reductase I: DhcVS_1055.
Tetradecanoyl-[acp] + Malonyl-[acyl-carrier protein] => 3-Oxohexadecanoyl-[acp]. Tetradecanoyl-[acp] + Malonyl-[acyl-carrier protein] <=> 3-Oxohexadecanoyl-[acp] + CO2 + Acyl-carrier protein (R04968, EC 2.3.1.179). Catalysed by 3-oxoacyl-[acyl-carrier-protein] synthase II: fabF.
3-Oxohexadecanoyl-[acp] <=> (3R)-3-Hydroxypalmitoyl-[acyl-carrier protein]. (3R)-3-Hydroxypalmitoyl-[acyl-carrier protein] + NADP+ <=> 3-Oxohexadecanoyl-[acp] + NADPH + H+ (R04543, EC 1.1.1.100). Catalysed by 3-oxoacyl-[acyl-carrier protein] reductase: fabG.
trans-Hexadec-2-enoyl-[acp] <=> Hexadecanoyl-[acp]. Hexadecanoyl-[acp] + NAD+ <=> trans-Hexadec-2-enoyl-[acp] + NADH + H+ (R04969, EC 1.3.1.9). Catalysed by enoyl-[acyl-carrier protein] reductase I: DhcVS_1055.
trans-Hexadec-2-enoyl-[acp] <=> Hexadecanoyl-[acp]. Hexadecanoyl-[acp] + NADP+ <=> trans-Hexadec-2-enoyl-[acp] + NADPH + H+ (R04970, EC 1.3.1.10). Catalysed by enoyl-[acyl-carrier protein] reductase I: DhcVS_1055.
Malonyl-CoA => Malonyl-[acyl-carrier protein]. Malonyl-CoA + Acyl-carrier protein <=> CoA + Malonyl-[acyl-carrier protein] (R01626, EC 2.3.1.39). Catalysed by [acyl-carrier-protein] S-malonyltransferase: fabD (DhcVS_1059).
Hexadecanoic acid => Palmitoyl-CoA. ATP + Hexadecanoic acid + CoA <=> AMP + Palmitoyl-CoA + Diphosphate (R01280, EC 6.2.1.3). Catalysed by long-chain-fatty-acid---CoA ligase: DhcVS_817, DhcVS_904.
Acyl-[acyl-carrier protein] + Malonyl-[acyl-carrier protein] => 3-Oxoacyl-[acyl-carrier protein]. Acyl-[acyl-carrier protein] + Malonyl-[acyl-carrier protein] <=> 3-Oxoacyl-[acyl-carrier protein] + CO2 + Acyl-carrier protein (R02768, EC 2.3.1.179). Catalysed by 3-oxoacyl-[acyl-carrier-protein] synthase II: fabF.
3-Oxoacyl-[acyl-carrier protein] <=> (3R)-3-Hydroxyacyl-[acyl-carrier protein]. (3R)-3-Hydroxyacyl-[acyl-carrier protein] + NADP+ <=> 3-Oxoacyl-[acyl-carrier protein] + NADPH + H+ (R02767, EC 1.1.1.100). Catalysed by 3-oxoacyl-[acyl-carrier protein] reductase: fabG.
trans-2,3-Dehydroacyl-[acyl-carrier protein] <=> Acyl-[acyl-carrier protein]. Acyl-[acyl-carrier protein] + NAD+ <=> trans-2,3-Dehydroacyl-[acyl-carrier protein] + NADH + H+ (R01403, EC 1.3.1.9). Catalysed by enoyl-[acyl-carrier protein] reductase I: DhcVS_1055.
trans-2,3-Dehydroacyl-[acyl-carrier protein] <=> Acyl-[acyl-carrier protein]. Acyl-[acyl-carrier protein] + NADP+ <=> trans-2,3-Dehydroacyl-[acyl-carrier protein] + NADPH + H+ (R01404, EC 1.3.1.10). Catalysed by enoyl-[acyl-carrier protein] reductase I: DhcVS_1055.
Hexadecanoyl-[acp] + Malonyl-[acyl-carrier protein] => 3-Oxostearoyl-[acp]. Hexadecanoyl-[acp] + Malonyl-[acyl-carrier protein] <=> 3-Oxostearoyl-[acp] + Acyl-carrier protein + CO2 (R07762, EC 2.3.1.179). Catalysed by 3-oxoacyl-[acyl-carrier-protein] synthase II: fabF.
3-Oxostearoyl-[acp] <=> (3R)-3-Hydroxyoctadecanoyl-[acyl-carrier protein]. 3-Oxostearoyl-[acp] + NADPH + H+ <=> (3R)-3-Hydroxyoctadecanoyl-[acyl-carrier protein] + NADP+ (R07763, EC 1.1.1.100). Catalysed by 3-oxoacyl-[acyl-carrier protein] reductase: fabG.
(2E)-Octadecenoyl-[acp] <=> Octadecanoyl-[acyl-carrier protein]. (2E)-Octadecenoyl-[acp] + NADH + H+ <=> Octadecanoyl-[acyl-carrier protein] + NAD+ (R07765, EC 1.3.1.9). Catalysed by enoyl-[acyl-carrier protein] reductase I: DhcVS_1055.
Long-chain fatty acid => Long-chain acyl-CoA. ATP + Long-chain fatty acid + CoA <=> AMP + Diphosphate + Long-chain acyl-CoA (R00390, EC 6.2.1.3). Catalysed by long-chain-fatty-acid---CoA ligase: DhcVS_817, DhcVS_904.

Other genes on the map
acpP (DhcVS_1062): acyl carrier protein [K02078]

Name of this pathway: Fatty acid biosynthesis - Dehalococcoides mccartyi VS
KEGG pathway dev00061
Class: Metabolism > Lipid metabolism

Modules complete in this genome
beta-Oxidation, acyl-CoA synthesis (M00086)
